Result_A_niger_iMA871 (ankueken/SCC): Glucan Biosynthesis
Organism: an organism or community that the file does not name
4 reactions and 8 genes.

- UDP-glucose -> UDP + 1,3-beta-D-Glucan. 1,3-beta-Glucan synthase, encoded by g54934.
- UDP-glucose -> UDP + 1,4-alphaglucan. 1,4-alpha-Glucan branching enzyme, encoded by g211162.
- UDP-glucose -> UDP + Pseudonigeran (1,3-alpha-glucan). 1,3-alpha-Glucan (Pseudonigeran) synthase, encoded by (((((g46621 or g36809) or g55204) or g54378) or g212915) or g211162) or g40878.
- UDP-glucose -> Nigeran (alpha-1,3-Glucose-alpha-1,4-Glucose) + UDP. 1,3-alpha-1,4-alpha-Glucan (Nigeran) synthase, encoded by (((((g46621 or g36809) or g55204) or g54378) or g212915) or g211162) or g40878.

Genes: g54934, g211162, g46621, g36809, g55204, g54378, g212915, g40878